filtered-Reactions.tbl (DriesClose/Validation-PaRMMoSaHN): bile acids deconjugation
Organism: an organism or community that the file does not name
6 reactions and 1 gene.

1. Taurocholate amidohydrolase, EC 3.5.1.74
   H2O + Taurocholate => Taurine + Cholate  (extracellular space)
   Genes: OCPOBL_26785

2. Glycochenodeoxycholate amidohydrolase, EC 3.5.1.24
   H2O + Glycochenodeoxycholate => Glycine + Chenodiol  (extracellular space)
   Genes: OCPOBL_26785

3. chenodeoxycholoyltaurine amidohydrolase, EC 3.5.1.74
   H2O + Taurochenodeoxycholate => Taurine + Chenodiol  (extracellular space)
   Genes: OCPOBL_26785

4. Glycodeoxycholate amidohydrolase, EC 3.5.1.24
   H2O + Glycodeoxycholate <=> Glycine + Deoxycholate  (cytosol)
   Genes: OCPOBL_26785

5. Taurodeoxycholate amidohydrolase, EC 3.5.1.24
   H2O + Taurodeoxycholate <=> Deoxycholate + Taurine  (cytosol)
   Genes: OCPOBL_26785

6. Glycocholate amidohydrolase, EC 3.5.1.24
   H2O + Glycocholate => Cholate + Glycine  (extracellular space)
   Genes: OCPOBL_26785